Path2Models BMID000000140847: Reactions with no subsystem (part 3 of 3)
Organism: Chlamydophila felis (strain Fe/C-56)
375 reactions and 159 genes.

- a cis-delta11-3-oxo-C30:1-[acp] + CO(2) + holo-[acyl-carrier protein] ⇌ a cis-delta9-C28:1-[acp] + a malonyl-[acp] in the intracellular. MNXR64020_i (EC 2.3.1.41), encoded by MetaCyc_GJCG_171_MONOMER or MetaCyc_GJCG_547_MONOMER.
- a cis-delta5-C24:1-[acp] + a malonyl-[acp] ⇌ a cis-delta7-3-oxo-C26:1-[acp] + CO(2) + holo-[acyl-carrier protein] in the intracellular. MNXR64045_i (EC 2.3.1.41), encoded by MetaCyc_GJCG_171_MONOMER or MetaCyc_GJCG_547_MONOMER.
- a cis-delta11-C30:1-[acp] + a malonyl-[acp] ⇌ a cis-delta13-3-oxo-C32:1-[acp] + CO(2) + holo-[acyl-carrier protein] in the intracellular. MNXR64034_i (EC 2.3.1.41), encoded by MetaCyc_GJCG_171_MONOMER or MetaCyc_GJCG_547_MONOMER.
- a cis-delta13-C32:1-[acp] + a malonyl-[acp] ⇌ a cis-delta15-3-oxo-C34:1-[acp] + CO(2) + holo-[acyl-carrier protein] in the intracellular. MNXR64047_i (EC 2.3.1.41), encoded by MetaCyc_GJCG_171_MONOMER or MetaCyc_GJCG_547_MONOMER.
- a cis-docos-3-enoyl-[acp] + a malonyl-[acp] ⇌ a cis-delta5-3-oxo-C24:1-[acp] + CO(2) + holo-[acyl-carrier protein] in the intracellular. MNXR64038_i (EC 2.3.1.41), encoded by MetaCyc_GJCG_171_MONOMER or MetaCyc_GJCG_547_MONOMER.
- CO(2) + an acetoacetyl-[acp] + holo-[acyl-carrier protein] ⇌ acetyl-[acyl-carrier protein] + a malonyl-[acp] in the intracellular. MNXR47463_i (EC 2.3.1.41), no gene assigned.
- a cis-Δ3-decenoyl-[acp] + a malonyl-[acp] ⇌ a 3-oxo-cis-Δ5-dodecenoyl-[acp] + CO(2) + holo-[acyl-carrier protein] in the intracellular. MNXR37931_i, no gene assigned.
- a 3-oxo-petroslinoyl-[acp] + CO(2) + holo-[acyl-carrier protein] ⇌ a Δ4-hexadecenoyl-[acp] + a malonyl-[acp] in the intracellular. MNXR37790_i, no gene assigned.
- (S)-3-methyl-2-oxovalerate + an [apo BCAA dehydrogenase E2 protein] N6-lipoyl-L-lysine ⇌ [lipoamide acyltransferase] N6-S-[2-methylbutanoyl]dihydrolipoyl-L-lysine + CO(2) in the intracellular. MNXR20554_i (EC 1.2.4.4), encoded by MetaCyc_GJCG_555_MONOMER or MetaCyc_GJCG_816_MONOMER.
- glycine + a [glycine-cleavage complex H protein] N6-lipoyl-L-lysine ⇌ a [glycine-cleavage complex H protein] N6-aminomethyldihydrolipoyl-L-lysine + CO(2) in the intracellular. MNXR20389_i (EC 1.4.4.2), no gene assigned.
- 2 H(+) + dioxygen + L-tryptophan zwitterion ⇌ N-formylkynurenine in the intracellular. MNXR37809_i (EC 1.13.11.11, 1.13.11.52), no gene assigned.
- L-phenylalanine + 10-formyltetrahydrofolate(2-) + dioxygen ⇌ L-tyrosine zwitterion + 10-formyltetrahydrofolate-4a-carbinolamine: C20H21N7O8 in the intracellular. RXN-13907, encoded by MetaCyc_GJCG_314_MONOMER.
- 5,6,7,8-tetrahydrobiopterin + dioxygen + L-phenylalanine ⇌ 4a-hydroxytetrahydrobiopterin + L-tyrosine zwitterion in the intracellular. L-phenylalanine,tetrahydrobiopterin:oxygen oxidoreductase(4-hydroxylating) (EC 1.14.16.1), encoded by MetaCyc_GJCG_314_MONOMER.
- H(+) + 2-iminoacetate + hydrogen peroxide ⇌ glycine + dioxygen in the intracellular. MNXR22261_i (EC 1.4.3.19), no gene assigned.
- succinate(2-) + a menaquinone ⇌ a menaquinol + fumarate(2-) in the intracellular. MNXR52112_i (EC 1.3.5.4), encoded by MetaCyc_GJCG_47_MONOMER.
- protoporphyrinogen(2-) + 3 a menaquinone ⇌ 3 a menaquinol + Protoporphyrin in the intracellular. MNXR63934_i (EC 1.3.5.3), no gene assigned.
- 2 H(+) + 2 S-sulfanylglutathionate(1-) ⇌ bisorganyltrisulfane + hydrogen sulfide in the intracellular. MNXR37333_i, no gene assigned.
- a DsrC protein with an intramolecular disulfide bond + hydrogen sulfide ⇌ [DsrC] persulfide in the intracellular. MNXR37478_i, no gene assigned.
- 3 H2O + [DsrC] persulfide ⇌ HSO(3)(-) + a DsrC protein with an intramolecular disulfide bond in the intracellular. MNXR21811_i (EC 1.8.99.1), encoded by MetaCyc_GJCG_842_MONOMER.
- ADP + phosphate + succinyl-CoA ⇌ CoA + succinate(2-) + ATP in the intracellular. MNXR64187_i (EC 6.2.1.5), encoded by MetaCyc_GJCG_238_MONOMER or MetaCyc_GJCG_239_MONOMER.
- glutathione + intracellular S0 ⇌ S-sulfanylglutathionate(1-) in the intracellular. MNXR23095_i, no gene assigned.
- NADH(2-) + H2O ⇌ (6S)-6beta-hydroxy-1,4,5,6-tetrahydronicotinamide adenine dinucleotide in the intracellular. MNXR22348_i, no gene assigned.
- NADH(2-) + H2O ⇌ (6R)-6beta-hydroxy-1,4,5,6-tetrahydronicotinamide adenine dinucleotide in the intracellular. MNXR22349_i, no gene assigned.
- pyruvate + 3'-phospho-L-histidine ⇌ a [protein]-L-histidine + phosphoenolpyruvate in the intracellular. MNXR61613_i (EC 2.7.3.9), encoded by MetaCyc_GJCG_699_MONOMER.
- beta-D-ribose ⇌ aldehydo-D-ribose in the intracellular. MNXR24255_i, no gene assigned.
- H2O + uridine ⇌ uracil + aldehydo-D-ribose in the intracellular. MNXR6175_i (EC 3.2.2.3), no gene assigned.
- H2O + cytidine ⇌ aldehydo-D-ribose + cytosine in the intracellular. MNXR5507_i (EC 3.2.2.-), no gene assigned.
- uracil + an AP(apurinic or apyrimidinic) site created by glycosylic bond cleavage ⇌ a DNA with uracil in the intracellular. MNXR24137_i (EC 3.2.2.27), encoded by MetaCyc_GJCG_30_MONOMER.
- beta-D-glucose 1-phosphate(2-) ⇌ alpha-D-glucose 1-phosphate(2-) in the intracellular. MNXR37313_i, no gene assigned.
- linear maltodextrin + phosphate ⇌ linear maltodextrin + alpha-D-glucose 1-phosphate(2-) in the intracellular. 1,4-alpha-D-Glucan:orthophosphate alpha-D-glucosyltransferase (EC 2.4.1.1), encoded by MetaCyc_GJCG_556_MONOMER.
- linear maltodextrin + alpha-D-glucose ⇌ linear maltodextrin + beta-maltose in the intracellular. MNXR62566_i (EC 2.4.1.25), encoded by MetaCyc_GJCG_575_MONOMER.
- beta-D-glucose + alpha-maltoheptaose ⇌ alpha-maltohexaose + beta-maltose in the intracellular. MNXR39733_i, encoded by MetaCyc_GJCG_575_MONOMER.
- beta-D-glucose + alpha-maltotetraose ⇌ alpha-maltotriose + beta-maltose in the intracellular. MNXR39730_i (EC 2.4.1.25), encoded by MetaCyc_GJCG_575_MONOMER.
- H2O + alpha-maltotriose ⇌ beta-maltose + alpha-D-glucose in the intracellular. MNXR39720_i (EC 3.2.1.20), no gene assigned.
- a long-linear glucan + alpha-D-glucose ⇌ a short glucan in the intracellular. MNXR22483_i (EC 2.4.1.25), encoded by MetaCyc_GJCG_575_MONOMER.
- phosphate + alpha-D-glucose ⇌ alpha-D-glucose 1-phosphate(2-) + alpha-D-glucose in the intracellular. MNXR63885_i (EC 2.4.1.1), encoded by MetaCyc_GJCG_556_MONOMER.
- alpha-D-glucose ⇌ glycogen in the intracellular. MNXR61970_i (EC 2.4.1.18), encoded by MetaCyc_GJCG_767_MONOMER.
- alpha-maltotetraose + alpha-D-glucose 1-phosphate(2-) ⇌ glycogen + phosphate in the intracellular. MNXR37145_i (EC 2.4.1.1), encoded by MetaCyc_GJCG_556_MONOMER.
- limit dextrin + alpha-D-glucose 1-phosphate(2-) ⇌ glycogen + phosphate in the intracellular. MNXR61973_i (EC 2.4.1.1), encoded by MetaCyc_GJCG_556_MONOMER.
- glycogen ⇌ a glucosylated glycogenin in the intracellular. MNXR22897_i (EC 2.4.1.18), no gene assigned.
- alpha-D-glucose ⇌ starch in the intracellular. MNXR63373_i (EC 2.4.1.18), encoded by MetaCyc_GJCG_767_MONOMER.
- ADP + alpha-D-glucose ⇌ ADP-D-glucose + alpha-D-glucose in the intracellular. MNXR61972_i (EC 2.4.1.21), encoded by MetaCyc_GJCG_201_MONOMER.
- alpha-maltotriose + alpha-D-glucose 1-phosphate(2-) ⇌ alpha-maltotetraose + phosphate in the intracellular. MNXR39737_i (EC 2.4.1.1), encoded by MetaCyc_GJCG_556_MONOMER.
- H2O + limit dextrin ⇌ alpha-maltotetraose + a debranched limit dextrin in the intracellular. MNXR63884_i (EC 3.2.1.33), encoded by MetaCyc_GJCG_625_MONOMER.
- alpha-D-glucose 1-phosphate(2-) ⇌ a debranched limit dextrin + phosphate in the intracellular. MNXR37839_i (EC 2.4.1.1), encoded by MetaCyc_GJCG_556_MONOMER.
- beta-D-glucose + a debranched limit dextrin ⇌ a limit dextrin with short branches + H2O in the intracellular. MNXR19762_i (EC 3.2.1.33), no gene assigned.
- limit dextrin ⇌ a limit dextrin with short branches in the intracellular. MNXR63669_i (EC 2.4.1.25), encoded by MetaCyc_GJCG_575_MONOMER.
- a linear malto-oligosaccharide + phosphate ⇌ a linear malto-oligosaccharide + alpha-D-glucose 1-phosphate(2-) in the intracellular. MNXR37560_i (EC 2.4.1.1), encoded by MetaCyc_GJCG_556_MONOMER.
- a long-linear glucan + phosphate ⇌ a long-linear glucan + alpha-D-glucose 1-phosphate(2-) in the intracellular. MNXR37629_i (EC 2.4.1.1), encoded by MetaCyc_GJCG_556_MONOMER.
- alpha-maltotriose + glucan ⇌ D-glucopyranose + glucan in the intracellular. MNXR62592_i (EC 2.4.1.25), encoded by MetaCyc_GJCG_575_MONOMER.
- H2O + a (1→4)-β-D-xylan ⇌ xylotetraose in the intracellular. MNXR61727_i (EC 3.2.1.8), encoded by MetaCyc_GJCG_985_MONOMER.
- H2O + xylotetraose ⇌ beta-D-xylose in the intracellular. MNXR61705_i (EC 3.2.1.37), no gene assigned.
- peptidylproline (ω = 180) ⇌ peptidylproline (ω = 0) in the intracellular. MNXR49336_i (EC 5.2.1.8), encoded by MetaCyc_GJCG_961_MONOMER.
- protein polypeptide chain ⇌ a peptide in the intracellular. MNXR61742_i (EC 3.4.11.15, 3.4.11.20, 3.4.11.21, 3.4.11.3, 3.4.11.6, 3.4.18.1, 3.4.21.-, 3.4.21.1, 3.4.21.10, 3.4.21.100, 3.4.21.102, 3.4.21.103, 3.4.21.106, 3.4.21.107, 3.4.21.108, 3.4.21.109, 3.4.21.112, 3.4.21.117, 3.4.21.118, 3.4.21.12, 3.4.21.19, 3.4.21.2, 3.4.21.20, 3.4.21.25, 3.4.21.26, 3.4.21.3, 3.4.21.34, 3.4.21.35, 3.4.21.36, 3.4.21.37, 3.4.21.39, 3.4.21.4, 3.4.21.48, 3.4.21.49, 3.4.21.50, 3.4.21.53, 3.4.21.57, 3.4.21.59, 3.4.21.61, 3.4.21.62, 3.4.21.63, 3.4.21.64, 3.4.21.65, 3.4.21.66, 3.4.21.67, 3.4.21.70, 3.4.21.71, 3.4.21.76, 3.4.21.78, 3.4.21.79, 3.4.21.80, 3.4.21.81, 3.4.21.82, 3.4.21.90, 3.4.21.91, 3.4.21.92, 3.4.21.93, 3.4.21.94, 3.4.21.96, 3.4.21.97, 3.4.21.99, 3.4.22.1, 3.4.22.10, 3.4.22.15, 3.4.22.16, 3.4.22.2, 3.4.22.25, 3.4.22.27, 3.4.22.3, 3.4.22.30, 3.4.22.31, 3.4.22.32, 3.4.22.33, 3.4.22.34, 3.4.22.35, 3.4.22.37, 3.4.22.38, 3.4.22.39, 3.4.22.41, 3.4.22.42, 3.4.22.43, 3.4.22.44, 3.4.22.46, 3.4.22.47, 3.4.22.48, 3.4.22.50, 3.4.22.51, 3.4.22.52, 3.4.22.6, 3.4.22.67, 3.4.22.7, 3.4.22.8, 3.4.23.1, 3.4.23.12, 3.4.23.16, 3.4.23.18, 3.4.23.19, 3.4.23.2, 3.4.23.20, 3.4.23.21, 3.4.23.22, 3.4.23.23, 3.4.23.24, 3.4.23.25, 3.4.23.26, 3.4.23.28, 3.4.23.29, 3.4.23.3, 3.4.23.30, 3.4.23.31, 3.4.23.32, 3.4.23.34, 3.4.23.40, 3.4.23.41, 3.4.23.42, 3.4.23.44, 3.4.23.47, 3.4.23.49, 3.4.23.5, 3.4.24.1, 3.4.24.11, 3.4.24.12, 3.4.24.15, 3.4.24.17, 3.4.24.18, 3.4.24.20, 3.4.24.21, 3.4.24.22, 3.4.24.23, 3.4.24.24, 3.4.24.25, 3.4.24.26, 3.4.24.27, 3.4.24.28, 3.4.24.29, 3.4.24.30, 3.4.24.31, 3.4.24.33, 3.4.24.34, 3.4.24.35, 3.4.24.36, 3.4.24.37, 3.4.24.38, 3.4.24.39, 3.4.24.40, 3.4.24.41, 3.4.24.42, 3.4.24.43, 3.4.24.44, 3.4.24.45, 3.4.24.46, 3.4.24.47, 3.4.24.48, 3.4.24.49, 3.4.24.50, 3.4.24.51, 3.4.24.52, 3.4.24.53, 3.4.24.54, 3.4.24.6, 3.4.24.60, 3.4.24.61, 3.4.24.62, 3.4.24.63, 3.4.24.65, 3.4.24.66, 3.4.24.67, 3.4.24.69, 3.4.24.72, 3.4.24.73, 3.4.24.74, 3.4.24.78, 3.4.24.81, 3.4.24.83, 3.4.24.85, 3.4.25.1, 5.3.4.1), encoded by MetaCyc_GJCG_96_MONOMER or MetaCyc_GJCG_710_MONOMER.
- H2O + a O-sialoglycoprotein ⇌ a peptide in the intracellular. MNXR61809_i (EC 3.4.24.57), encoded by MetaCyc_GJCG_708_MONOMER.
- H2O + a peptide with a leader sequence ⇌ a leader sequence + a peptide in the intracellular. MNXR61786_i (EC 3.4.21.89), encoded by MetaCyc_GJCG_363_MONOMER.
- H2O + a peptide ⇌ an L-amino acid + a peptide in the intracellular. MNXR61739_i (EC 3.4.11.1, 3.4.11.14, 3.4.11.16, 3.4.11.9, 3.4.16.5, 3.4.17.1, 3.4.17.18, 3.4.17.19), encoded by MetaCyc_GJCG_66_MONOMER or MetaCyc_GJCG_622_MONOMER.
- H2O + a protein with N-terminal methionine ⇌ L-methionine zwitterion + a peptide in the intracellular. MNXR61744_i (EC 3.4.11.18), encoded by MetaCyc_GJCG_273_MONOMER.
- H2O + peptidoglycan ⇌ N-acetylmuramate + a peptide in the intracellular. MNXR61806_i (EC 3.4.24.32, 3.5.1.28), encoded by MetaCyc_GJCG_38_MONOMER or MetaCyc_GJCG_657_MONOMER.
- ADP + single-stranded DNA + phosphate ⇌ a supercoiled duplex DNA + ATP in the intracellular. MNXR63871_i, encoded by MetaCyc_GJCG_1049_MONOMER or MetaCyc_GJCG_915_MONOMER.
- acetoacetate + butanoyl-CoA ⇌ butyrate + acetoacetyl-CoA in the intracellular. MNXR61623_i (EC 2.8.3.9), no gene assigned.
- H2O + xyloglucan ⇌ a xyloglucan cellotetraose in the intracellular. MNXR49579_i (EC 3.2.1.-), no gene assigned.
- 2 H(+) + Polysaccharide + ferulate ⇌ feruloyl-polysaccharide + H2O in the intracellular. 4-hydroxy-3-methoxycinnamoyl-sugar hydrolase (EC 3.1.1.73), no gene assigned.
- beta-lactam + H2O ⇌ a substituted β-amino acid in the intracellular. beta-Lactamhydrolase (EC 3.5.2.6), encoded by MetaCyc_GJCG_129_MONOMER or MetaCyc_GJCG_771_MONOMER.
- a peptidoglycan dimer (meso-diaminopimelate containing) + 2 H2O ⇌ a peptidoglycan with D,D cross-links (meso-diaminopimelate containing) + 2 D-alanine zwitterion + Undecaprenyl diphosphate in the intracellular. MNXR62348_i (EC 3.4.16.4), encoded by MetaCyc_GJCG_660_MONOMER.
- D-alanine zwitterion + UDP-N-acetylmuramoyl-L-alanyl-D-glutamyl-meso-2,6-diaminoheptanedioate-D-alanine(4-) ⇌ UDP-N-acetylmuramoyl-L-alanyl-D-glutamyl-6-carboxy-L-lysyl-D-alanyl-D-alanine + H2O in the intracellular. UDP-N-acetylmuramoyl-L-alanyl-D-glutamyl-6-carboxy-L-lysyl-D-alanyl-D-alanine carboxypeptidase (EC 3.4.17.8), encoded by MetaCyc_GJCG_972_MONOMER.
- UDP-N-acetylmuramoyl-L-alanyl-D-glutamyl-6-carboxy-L-lysyl-D-alanyl-D-alanine + trans,octacis-decaprenyl phosphate ⇌ N-acetylmuramoyl-pentapeptide-diphospho-decaprenol + UMP(2-) in the intracellular. MNXR62269_i (EC 2.7.8.-), encoded by MetaCyc_GJCG_156_MONOMER.
- H(+) + N-acetylglucosamine--N-acetylmuramyl-(pentapeptide) pyrophosphoryl-decaprenol + UDP ⇌ N-acetylmuramoyl-pentapeptide-diphospho-decaprenol + UDP-N-acetyl-alpha-D-glucosamine(2-) in the intracellular. MNXR62270_i (EC 2.4.1.227), encoded by MetaCyc_GJCG_160_MONOMER.
- H(+) + N-acetylmuramoyl-L-alanyl-D-glutamyl-L-lysyl-D-alanine-diphosphoundecaprenyl-N-acetylglucosamine + UDP ⇌ N-acetylmuramoyl-L-alanyl-γ-D-glutamyl-L-lysyl- D-alanyl-diphosphoundecaprenol + UDP-N-acetyl-alpha-D-glucosamine(2-) in the intracellular. MNXR62354_i (EC 2.4.1.227), encoded by MetaCyc_GJCG_160_MONOMER.
- ditrans,octacis-undecaprenyl phosphate + UDP-N-acetylmuramoyl-L-alanyl-γ-D-glutamyl-L-lysyl-D-alanine ⇌ N-acetylmuramoyl-L-alanyl-γ-D-glutamyl-L-lysyl- D-alanyl-diphosphoundecaprenol + UMP(2-) in the intracellular. MNXR37391_i (EC 2.7.8.13), encoded by MetaCyc_GJCG_156_MONOMER.
- UDP-N-acetylmuramoyl-L-alanyl-gamma-D-glutamyl-L-lysyl-D-alanyl-D-alanine(3-) + ditrans,octacis-undecaprenyl phosphate ⇌ undecaprenyldiphosphonato-N-acetylmuramoyl-L-alanyl-D-gamma-glutamyl-L-lysyl-D-alanyl-D-alanine + UMP(2-) in the intracellular. MNXR36198_i (EC 2.7.8.13), encoded by MetaCyc_GJCG_156_MONOMER.
- 4 H2O + 2 a peptidoglycan dimer (mycobacteria) ⇌ H(+) + a peptidoglycan with D,D cross-links (mycobacteria) + 4 D-alanine zwitterion + ω, mono-trans,octa-cis-decaprenyl diphosphate in the intracellular. MNXR21182_i, no gene assigned.
- H(+) + ω, mono-trans,octa-cis-decaprenyl diphosphate + a peptidoglycan dimer (mycobacteria) ⇌ 2 N-acetylglucosamine--N-acetylmuramyl-(pentapeptide) pyrophosphoryl-decaprenol in the intracellular. MNXR21372_i (EC 2.4.1.-), no gene assigned.
- 4 H2O + 2 a peptidoglycan dimer (mycobacteria) ⇌ H(+) + a peptidoglycan with L,D cross-links (mycobacteria) + 4 D-alanine zwitterion + ω, mono-trans,octa-cis-decaprenyl diphosphate in the intracellular. MNXR21181_i, no gene assigned.
- undecaprenyldiphosphonato-N-acetyl-(N-acetylglucosaminyl)muramoyl-L-alanyl-gamma-D-glutamyl-L-lysyl-D-alanyl-D-alanine + peptidoglycan ⇌ peptidoglycan + Undecaprenyl diphosphate in the intracellular. MNXR61525_i (EC 2.4.1.129), no gene assigned.
- H(+) + a peptidoglycan dimer (meso-diaminopimelate containing) + Undecaprenyl diphosphate ⇌ 2 N-acetylmuramoyl-L-alanyl-D-glutamyl-meso-2,6-diaminopimelyl-D-alanyl-D-alanine-diphosphoundecaprenyl-N-acetylglucosamine in the intracellular. MNXR63920_i (EC 2.4.1.129), encoded by MetaCyc_GJCG_660_MONOMER.
- GlcNAc-1,6-anhMurNAc-L-Ala-γ-D-Glu-DAP-D-Ala + H2O ⇌ N-acetyl-β-D-glucosamine(anhydrous)-N-acetylmuramate + L-alanyl-gamma-D-glutamyl-meso-diaminopimelate-D-alanine in the intracellular. MNXR24228_i (EC 3.5.1.28), encoded by MetaCyc_GJCG_38_MONOMER or MetaCyc_GJCG_657_MONOMER.
- DNA with G-A mismatch ⇌ DNA with removed adenine mismatch leaving an AP site in the intracellular. MNXR24146_i, encoded by MetaCyc_GJCG_641_MONOMER.
- ATP + double-stranded DNA ⇌ a negatively supercoiled DNA + ADP + phosphate in the intracellular. MNXR61838_i (EC 5.99.1.3), encoded by MetaCyc_GJCG_525_MONOMER or MetaCyc_GJCG_526_MONOMER.
- a negatively supercoiled DNA ⇌ a relaxed DNA in the intracellular. MNXR20040_i (EC 5.99.1.2), encoded by MetaCyc_GJCG_1017_MONOMER or MetaCyc_GJCG_1018_MONOMER or MetaCyc_GJCG_26_MONOMER.
- H2O + salicyl-6-hydroxy-2-cyclohexene-on-oyl ⇌ H(+) + salicyl alcohol + 6-hydroxy-2-cyclohexen-one-carboxylate in the intracellular. MNXR22021_i (EC 3.1.1.1), encoded by MetaCyc_GJCG_522_MONOMER.
- H2O + benzyl-6-hydroxy-2-cyclohexene-on-oyl ⇌ H(+) + benzyl alcohol + 6-hydroxy-2-cyclohexen-one-carboxylate in the intracellular. MNXR22022_i (EC 3.1.1.1), encoded by MetaCyc_GJCG_522_MONOMER.
- H2O + an all-trans-retinyl ester ⇌ oleate + all-trans-retinol in the intracellular. MNXR22237_i (EC 3.1.1.1), encoded by MetaCyc_GJCG_522_MONOMER.
- H(+) + fatty acid anion + a primary alcohol ⇌ carboxylic ester + H2O in the intracellular. Carboxylic-ester hydrolase (EC 3.1.1.1), encoded by MetaCyc_GJCG_522_MONOMER.
- H2O + methyl (-)-jasmonate ⇌ H(+) + methanol + jasmonate in the intracellular. MNXR62209_i (EC 3.1.1.1), encoded by MetaCyc_GJCG_522_MONOMER.
- H(+) + methanol + indole-3-acetate ⇌ methyl indole-3-acetate + H2O in the intracellular. MNXR21002_i (EC 3.1.1.1), encoded by MetaCyc_GJCG_522_MONOMER.
- H(+) + methanol + salicylate ⇌ methyl salicylate + H2O in the intracellular. MNXR24752_i (EC 3.1.1.1), encoded by MetaCyc_GJCG_522_MONOMER.
- an AP(apurinic or apyrimidinic) site created by glycosylic bond cleavage ⇌ AP site removed from DNA in the intracellular. MNXR19648_i (EC 3.1.21.2), encoded by MetaCyc_GJCG_1033_MONOMER or MetaCyc_GJCG_1034_MONOMER.
- (6S)-5,6,7,8-tetrahydrofolate + N-formylmethionyl-tRNA(fMet) ⇌ 10-formyltetrahydrofolate(2-) + L-methionyl-tRNA(fMet) in the intracellular. MNXR62026_i (EC 2.1.2.9), encoded by MetaCyc_GJCG_949_MONOMER.
- DNA combined with exogenous DNA to form a recombinational junction ⇌ resolution of recombinational junction formation of two intact strands in the intracellular. MNXR19655_i (EC 3.1.22.4), encoded by MetaCyc_GJCG_627_MONOMER or MetaCyc_GJCG_920_MONOMER.
- a tRNA pseudouridine38-40 ⇌ a tRNA uridine38-40 in the intracellular. MNXR48354_i (EC 5.4.99.12), encoded by MetaCyc_GJCG_568_MONOMER or MetaCyc_GJCG_875_MONOMER.
- single-stranded DNA ⇌ a short RNA Segment in the intracellular. MNXR63873_i (EC 2.7.7.-), encoded by MetaCyc_GJCG_194_MONOMER.
- a protein with correct disulfide bonds ⇌ a protein with incorrect disulfide bonds in the intracellular. MNXR20038_i (EC 5.3.4.1), encoded by MetaCyc_GJCG_181_MONOMER or MetaCyc_GJCG_185_MONOMER.
- a DNA segment ⇌ a DNA segment in reverse orientation in the intracellular. MNXR24194_i (EC 5.99.1.-), encoded by MetaCyc_GJCG_19_MONOMER.
- H2O + a tRNA precursor ⇌ mature tRNA + a single-stranded oligoribonucleotide in the intracellular. MNXR61653_i (EC 3.1.26.11), encoded by MetaCyc_GJCG_712_MONOMER.
- glycolaldehyde + 2-amino-6-(hydroxymethyl)-7,8-dihydropteridin-4-ol ⇌ 7,8-dihydromonapterin in the intracellular. MNXR62226_i (EC 4.1.2.25), encoded by MetaCyc_GJCG_14_MONOMER.
- (6R)-5,10-methenyltetrahydrofolate + ADP + phosphate ⇌ (6S)-5-formyltetrahydrofolate(2-) + ATP in the intracellular. MNXR2316_i (EC 6.3.3.2), no gene assigned.
- a primary alcohol + phosphate ⇌ phosphate monoester (0) + H2O in the intracellular. phosphate-monoester phosphohydrolase (EC 3.1.3.1, 3.1.3.2), encoded by MetaCyc_GJCG_510_MONOMER.
- a cis-Δ3-decenoyl-[acp] ⇌ a trans-Δ2-decenoyl-[acp] in the intracellular. MNXR20037_i (EC 5.3.3.14), no gene assigned.
- H2O + Asn-tRNA(Asn) ⇌ 2 H(+) + L-asparagine zwitterion + tRNA(Asn) in the intracellular. MNXR62606_i (EC 3.1.1.29), encoded by MetaCyc_GJCG_204_MONOMER.
- H2O + N-substituted aminoacyl-tRNA ⇌ an N-substituted amino acid + polynucleotide in the intracellular. MNXR61873_i (EC 3.1.1.29), encoded by MetaCyc_GJCG_204_MONOMER.
- a tRNA pseudouridine32 ⇌ a tRNA uridine32 in the intracellular. MNXR9193_i (EC 5.4.99.28), encoded by MetaCyc_GJCG_1021_MONOMER.
- a 23S rRNA pseudouridine2457 ⇌ a 23S rRNA uridine2457 in the intracellular. MNXR9197_i (EC 5.4.99.20), encoded by MetaCyc_GJCG_1021_MONOMER.
- a pseudouridine2605 in 23S rRNA ⇌ a 23S rRNA uridine2605 in the intracellular. MNXR9199_i (EC 5.4.99.22), encoded by MetaCyc_GJCG_114_MONOMER or MetaCyc_GJCG_1021_MONOMER.
- a 23S rRNA pseudouridine955/2504/2580 ⇌ a 23S rRNA uridine955/2504/2580 in the intracellular. MNXR21745_i (EC 5.4.99.24), encoded by MetaCyc_GJCG_642_MONOMER or MetaCyc_GJCG_1021_MONOMER.
- a 23S rRNA pseudouridine2604 ⇌ a uridine2604 in 23S rRNA in the intracellular. MNXR9198_i (EC 5.4.99.21), encoded by MetaCyc_GJCG_1021_MONOMER.
- a 23S rRNA pseudouridine1911/1915/1917 ⇌ a 23S rRNA uridine1911/1915/1917 in the intracellular. MNXR21744_i (EC 5.4.99.23), encoded by MetaCyc_GJCG_1021_MONOMER.
- H(+) + AMP + Thiamine diphosphate ⇌ ATP + thiamine(1+) in the intracellular. MNXR57101_i (EC 2.7.6.2), no gene assigned.
- H2O + thiamine(1+) monophosphate(2-) ⇌ thiamine(1+) + phosphate in the intracellular. MNXR5047_i (EC 3.1.3.2), encoded by MetaCyc_GJCG_510_MONOMER.
- a DNA containing 6-O-methylguanine + peptidyl-cysteine ⇌ DNA (without 6-O-methylguanine) + a protein-S-methyl-L-cysteine in the intracellular. MNXR61487_i (EC 2.1.1.63), encoded by MetaCyc_GJCG_894_MONOMER.
- sn-glycerol 1-phosphate(2-) + a diacylglycerol prolipoprotein ⇌ a prolipoprotein + sn-glycerol 3-phosphate(2-) in the intracellular. MNXR63856_i, encoded by MetaCyc_GJCG_560_MONOMER.
- a prolipoprotein + H2O ⇌ a cleaved lipoprotein signal peptide + lipoprotein in the intracellular. MNXR61799_i (EC 3.4.23.36), encoded by MetaCyc_GJCG_824_MONOMER.
- hexadecanedioyl-CoA: C37H60N7O19P3S + sn-glycerol 3-phosphate(2-) ⇌ CoA + 1-C16:0-DCA-2-LPA: C19H35O9P in the intracellular. RXN-13805, encoded by MetaCyc_GJCG_217_MONOMER.
- H2O + dADP + an oxidized NrdH glutaredoxin-like protein ⇌ ADP + a reduced NrdH glutaredoxin-like protein in the intracellular. MNXR63987_i (EC 1.17.4.-), no gene assigned.
- H2O + dGDP + an oxidized NrdH glutaredoxin-like protein ⇌ GDP(2-) + a reduced NrdH glutaredoxin-like protein in the intracellular. MNXR63988_i (EC 1.17.4.-), no gene assigned.
- ATP + protein polypeptide chain ⇌ a phosphoprotein + ADP in the intracellular. ATP:protein phosphotransferase (EC 2.7.1.13, 2.7.11.1, 2.7.11.10, 2.7.11.11, 2.7.11.12, 2.7.11.13, 2.7.11.17, 2.7.11.21, 2.7.11.22, 2.7.11.24, 2.7.11.25, 2.7.11.30, 2.7.11.8, 2.7.11.9, 2.7.12.1, 2.7.12.2), encoded by MetaCyc_GJCG_543_MONOMER or MetaCyc_GJCG_349_MONOMER or MetaCyc_GJCG_402_MONOMER or MetaCyc_GJCG_1005_MONOMER.
- thioredoxin ⇌ thioredoxin disulfide + 2 e(-) in the intracellular. MNXR64198_i, no gene assigned.
- thioredoxin + ribonucleoside diphosphate ⇌ thioredoxin disulfide + H2O + 2'-deoxyribonucleoside diphosphate in the intracellular. 2'-Deoxyribonucleoside diphosphate:oxidized-thioredoxin 2'-oxidoreductase (EC 1.17.4.1), encoded by MetaCyc_GJCG_246_MONOMER or MetaCyc_GJCG_247_MONOMER.
- glycine + L-tyrosine zwitterion + L-aspartate(1-) + L-lysinium(1+) + L-threonine zwitterion + L-isoleucine zwitterion + L-leucine zwitterion + L-valine zwitterion + L-argininium(1+) + L-asparagine zwitterion + glutamate(1-) + L-glutamine zwitterion + L-proline + L-histidine zwitterion + L-alanine zwitterion + L-serine + L-cysteine zwitterion + L-methionine zwitterion + L-phenylalanine + L-tryptophan zwitterion + AMP + GMP(3-) + CMP + UMP(2-) + dAMP + dGMP(2-) + dCMP(2-) + dTMP + glycogen + ATP → ADP + phosphate + biomass in the biomass. BIOMASS_REACTION, no gene assigned.